One subsystem of Model Exported from COBRA Toolbox (CarolinSchulte/bacteroid-metabolism), a genome-scale metabolic model of an organism or community that the file does not name: 21 reactions and 28 genes.

1. L-arogenate oxioreductase, EC 1.3.1.43
   NAD + Pretyrosine => NADH + CO2 + L-Tyrosine  (cytosol_0)
   Genes: RL_RS22365
   Note: Insertions cause growth defects on minimal media according to Wheatley et al. 2017

2. tyrosine transaminase, EC 2.6.1.57
   2-Oxoglutarate + L-Tyrosine <=> L-Glutamate + p-hydroxyphenylpyruvate  (cytosol_0)
   Genes: RL_RS17735 or RL_RS10875 or RL_RS23045 or RL_RS27700 or RL_RS16075 or RL_RS29230 or RL_RS23840 or RL_RS07695 or RL_RS22370
   Note: AatA1 and HisC1 detected in bacteroid proteome; insertions in RL_RS17735, RL_RS10875 and RL_RS22370 cause growth defects on minimal media according to Wheatley et al. 2017

3. phenylalanine transaminase, EC 2.6.1.57
   2-Oxoglutarate + L-Phenylalanine <=> L-Glutamate + Phenylpyruvate  (cytosol_0)
   Genes: RL_RS22370
   Note: HisC1 detected in bacteroid proteome; insertions cause growth defects on minimal media according to Wheatley et al. 2017; RL_RS07695 and RL_RS23840 also annotated with this function, but only disruption of RL_RS22370 seems to be detrimental according to g

4. prephenate transaminase, EC 2.6.1.79
   2-Oxoglutarate + Pretyrosine <=> L-Glutamate + Prephenate  (cytosol_0)
   Genes: RL_RS17735 or RL_RS10875 or RL_RS23045 or RL_RS27700 or RL_RS29230 or RL_RS23840 or RL_RS07695 or RL_RS22370
   Note: RL_RS17735 and RL_RS22370 detected in bacteroid proteome; insertions in RL_RS17735, RL_RS22370 and RL_RS10875 cause growth defects on minimal media according to Wheatley et al. 2017

5. prephenate dehydratase, EC 4.2.1.51
   H+ + Prephenate => H2O + CO2 + Phenylpyruvate  (cytosol_0)
   Genes: RL_RS00750
   Note: Protein detected in bacteroid proteome; gene essential for growth on minimal media according to Wheatley et al. 2017

6. prephenate dehydrogenase, EC 1.3.1.13
   NADP + Prephenate => NADPH + CO2 + p-hydroxyphenylpyruvate  (cytosol_0)
   Genes: RL_RS22365
   Note: Insertions cause growth defects on minimal media according to Wheatley et al. 2017

7. L-Arogenate hydro-lyase (decarboxylating), EC 4.2.1.51
   H+ + Pretyrosine => H2O + CO2 + L-Phenylalanine  (cytosol_0)
   Genes: RL_RS00750
   Note: Protein detected in bacteroid proteome; gene essential for growth on minimal media according to Wheatley et al. 2017

8. phenylalanine 4-monooxygenase, EC 1.14.16.1
   O2 + L-Phenylalanine + 2 H+ => H2O + L-Tyrosine  (cytosol_0)
   Genes: RL_RS09685
   Note: phhA gene 4-fold up-regulated in bacteroid transcriptome; cofactor tetrahydrobiopterin excluded from reaction formula

9. DAHP synthetase, EC 2.5.1.54
   H2O + Phosphoenolpyruvate + D-Erythrose4-phosphate => Phosphate + DAHP  (cytosol_0)
   Genes: RL_RS13905 or RL_RS13870
   Note: Both identified in bacteroid proteome

10. 3-dehydroquinate synthase, EC 4.2.3.4
   DAHP => Phosphate + 5-Dehydroquinate  (cytosol_0)
   Genes: RL_RS22445
   Note: AroB identified in bacteroid proteome; essential gene for growth on minimal media according to Wheatley et al. 2017

11. 3-dehydroquinate dehydratase, EC 4.2.1.10
   5-Dehydroquinate => H2O + 3-Dehydroshikimate  (cytosol_0)
   Genes: RL_RS10845
   Note: Identified in bacteroid proteome; essential gene for growth on minimal media according to Wheatley et al. 2017

12. shikimate 5-dehydrogenase, EC 1.1.1.25
   NADP + Shikimate <=> NADPH + H+ + 3-Dehydroshikimate  (cytosol_0)
   Genes: RL_RS00015
   Note: Insertions in aroE cause growth defects on minimal media according to Wheatley et al. 2017

13. shikimate kinase, EC 2.7.1.71
   ATP + Shikimate <=> ADP + H+ + 3-phosphoshikimate  (cytosol_0)
   Genes: RL_RS22450
   Note: aroK essential for growth on minimal media according to Wheatley et al. 2017

14. 3-phosphoshikimate 1-carboxyvinyltransferase, EC 2.5.1.19
   Phosphoenolpyruvate + 3-phosphoshikimate <=> Phosphate + 5-O--1-Carboxyvinyl-3-phosphoshikimate  (cytosol_0)
   Genes: RL_RS00575 and RL_RS04925
   Note: AroA2 identified in bacteroid proteome; insertions in both genes cause growth defects on minimal media according to Wheatley et al. 2017

15. chorismate synthase, EC 4.2.3.5
   5-O--1-Carboxyvinyl-3-phosphoshikimate => Phosphate + Chorismate  (cytosol_0)
   Genes: RL_RS05235
   Note: AroC identified in bacteroid proteome; insertions cause growth defects on minimal media according to Wheatley et al. 2017

16. anthranilate synthase, EC 4.1.3.27
   NH3 + Chorismate => H2O + Pyruvate + H+ + Anthranilate  (cytosol_0)
   Genes: RL_RS18130
   Note: TrpE identified in bacteroid proteome; gene essential for growth on minimal media according to Wheatley et al. 2017

17. anthranilate phosphoribosyltransferase, EC 2.4.2.18
   Anthranilate + PRPP => PPi + N-5-phosphoribosyl-anthranilate  (cytosol_0)
   Genes: RL_RS12845
   Note: TrpD identified in bacteroid proteome; gene essential for growth on minimal media according to Wheatley et al. 2017

18. phosphoribosylanthranilate isomerase, EC 5.3.1.24
   N-5-phosphoribosyl-anthranilate <=> 1-(2-carboxyphenylamino)-1-deoxyribulose 5-phosphate  (cytosol_0)
   Genes: RL_RS00100
   Note: Insertions cause growth defects on minimal media according to Wheatley et al. 2017

19. indole-3-glycerol phosphate synthase, EC 4.1.1.48
   H+ + 1-(2-carboxyphenylamino)-1-deoxyribulose 5-phosphate => H2O + CO2 + Indoleglycerol phosphate  (cytosol_0)
   Genes: RL_RS12850
   Note: trpC essential for growth on minimal media according to Wheatley et al. 2017

20. L-serine hydrolase, EC 4.2.1.20
   L-Serine + Indoleglycerol phosphate => H2O + L-Tryptophan + Glyceraldehyde3-phosphate  (cytosol_0)
   Genes: RL_RS00105 and RL_RS00110
   Note: TrpB identified in bacteroid proteome; insertions in both genes cause growth defects on minimal media according to Wheatley et al. 2017

21. Chorismate pyruvatemutase, EC 5.4.99.5
   Chorismate => Prephenate  (cytosol_0)
   Genes: RL_RS23430
   Note: Protein detected in bacteroid proteome; insertions cause growth defects on minimal media according to Wheatley et al. 2017

Subsystem: Tryptophan, tyrosine, phenylalanine metabolism